Alanine and Aspartate Metabolism in Anaerococcus prevotii ACS 065 V Col13
Subsystem of EMBL GEMs Anaerococcus prevotii ACS 065 V Col13, a genome-scale metabolic model of Anaerococcus prevotii ACS 065 V Col13. It holds 5 reactions and 5 genes.
The model file names no subsystems; reactions are grouped by the subsystem or pathway that their identifiers have in BiGG, VMH, KEGG or MetaCyc, so a group may be only a fragment of its pathway.

1. Alanine racemase (ALAR), EC 5.1.1.1
   L-Alanine ⇌ D-Alanine  (cytosol)
   Genes: WP_004834167.1

2. D-Amino acid dehydrogenase (DAAD), EC 1.4.99.1
   D-Alanine + FAD + H2O → FADH2 + Ammonium + Pyruvate  (cytosol)
   Genes: WP_004834403.1

3. Asparagine synthetase (ASNS2), EC 6.3.1.1
   L-Aspartate + ATP + Ammonium → AMP + L-Asparagine + H+ + Diphosphate  (cytosol)
   Genes: WP_004834063.1

4. L-aspartase (ASPT), EC 4.3.1.1
   L-Aspartate → Fumarate + Ammonium  (cytosol)
   Genes: WP_004835430.1

5. Aspartate transaminase (ASPTA), EC 2.6.1.1
   2-Oxoglutarate + L-Aspartate ⇌ L-Glutamate + Oxaloacetate  (cytosol)
   Genes: WP_004835749.1